Glutathione metabolism in Pelagibacterium halotolerans (strain JCM 15775 / CGMCC 1.7692 / B2)
Subsystem of Path2Models BMID000000141594, a genome-scale metabolic model of Pelagibacterium halotolerans (strain JCM 15775 / CGMCC 1.7692 / B2). It holds 15 reactions and 30 genes.
The model assigns no subsystems; reactions are grouped by the KEGG pathway of their KEGG reaction, so a group may be only a fragment of its pathway. Arrows are two-way because the pipeline did not curate directions.

1. D-glucose-6-phosphate:NADP+ 1-oxidoreductase (MNXR2456_i), EC 1.1.1.49
   H(+) + 6-O-phosphono-D-glucono-1,5-lactone + NADPH <=> NADP(+) + beta-D-glucose 6-phosphate(2-)  (intracellular)
   Genes: KKY_3 or MetaCyc_GJXT_3_MONOMER

2. 6-phospho-D-gluconate:NADP+ 2-oxidoreductase (decarboxylating) (MNXR2793_i), EC 1.1.1.-, 1.1.1.44
   CO(2) + D-ribulose 5-phosphate(2-) + NADPH <=> 6-phosphonatooxy-D-gluconate + NADP(+)  (intracellular)
   Genes: KKY_1785 or MetaCyc_GJXT_1780_MONOMER or MetaCyc_GJXT_3646_MONOMER

3. Isocitrate:NADP+ oxidoreductase (decarboxylating) (MNXR31729_i), EC 1.1.1.42
   CO(2) + 2-oxoglutarate + NADPH <=> NADP(+) + isocitrate(3-)  (intracellular)
   Genes: KKY_1841

4. glutathione:NADP+ oxidoreductase (MNXR2826_i), EC 1.6.4.2, 1.8.1.7
   H(+) + glutathione disulfide(2-) + NADPH <=> NADP(+) + 2 glutathione  (intracellular)
   Genes: KKY_877 or MetaCyc_GJXT_876_MONOMER

5. gamma-L-glutamyl-L-cysteine:glycine ligase (ADP-forming) (MNXR2832_i), EC 6.3.2.3
   H(+) + glutathione + ADP + phosphate <=> glycine + ATP + L-gamma-glutamyl-L-cysteinate(1-)  (intracellular)
   Genes: KKY_3373 or MetaCyc_GJXT_3366_MONOMER

6. L-glutamate:L-cysteine gamma-ligase (ADP-forming) (MNXR32879_i), EC 6.3.2.2
   H(+) + L-gamma-glutamyl-L-cysteinate(1-) + ADP + phosphate <=> ATP + L-cysteine zwitterion + L-glutamate  (intracellular)
   Genes: KKY_487 or MetaCyc_GJXT_486_MONOMER

7. L-cysteinylglycine dipeptidase (MNXR718_i), EC 3.4.11.1, 3.4.11.2, 3.4.11.23, 3.4.13.-, 3.4.13.18, 3.4.13.3
   H2O + L-cysteinylglycine <=> glycine + L-cysteine zwitterion  (intracellular)
   Genes: KKY_1028 or KKY_45 or MetaCyc_GJXT_1025_MONOMER

8. R04951 (MNXR15854_i), EC 3.4.11.1, 3.4.11.2, 3.4.11.23, 3.4.13.-
   H2O + R-S-Cysteinylglycine <=> S-alkyl-L-cysteine + glycine  (intracellular)
   Genes: KKY_1028 or KKY_45

9. (5-Glutamyl)-peptide:amino-acid 5-glutamyltransferase (MNXR48635_i), EC 2.3.2.2
   H2O + R-S-Glutathione <=> H(+) + R-S-Cysteinylglycine + L-glutamate  (intracellular)
   Genes: KKY_2375 or KKY_3761 or KKY_934

10. glutathione gamma-glutamylaminopeptidase (MNXR31648_i), EC 2.3.2.2, 3.4.11.4, 3.4.19.13
   H2O + glutathione <=> L-cysteinylglycine + L-glutamate  (intracellular)
   Genes: KKY_2375 or KKY_3761 or KKY_934

11. glutathione:L-amino-acid 5-glutamyltransferase (MNXR54737_i), EC 2.3.2.2
   H(+) + an L-amino acid + glutathione <=> 5-L-glutamyl amino acid + L-cysteinylglycine  (intracellular)
   Genes: KKY_2375 or KKY_3761 or KKY_934 or MetaCyc_GJXT_932_MONOMER or MetaCyc_GJXT_2370_MONOMER or MetaCyc_GJXT_3753_MONOMER

12. (5-L-Glutamyl)-L-amino-acid 5-glutamyltransferase (cyclizing) (MNXR54280_i), EC 2.3.2.4
   H(+) + an L-amino acid + 5-oxo-L-prolinate <=> 5-L-glutamyl amino acid  (intracellular)

13. 5-oxo-L-proline amidohydrolase (ATP-hydrolysing) (MNXR33124_i), EC 3.5.2.9
   2 H2O + ATP + 5-oxo-L-prolinate <=> H(+) + ADP + L-glutamate + phosphate  (intracellular)

14. RX:glutathione R-transferase (MNXR51629_i), EC 2.5.1.18
   hexyl group + R-S-Glutathione <=> glutathione + RX  (intracellular)
   Genes: KKY_1051 or KKY_1225 or KKY_2025 or KKY_3415 or KKY_3441 or KKY_666 or KKY_871

15. L-ornithine carboxy-lyase (putrescine-forming) (MNXR3986_i), EC 4.1.1.17
   H(+) + L-ornithinium(1+) <=> putrescine + CO(2)  (intracellular)
   Genes: KKY_1644 or MetaCyc_GJXT_1639_MONOMER